One subsystem of AGORA2 Streptococcus mutans B, a genome-scale metabolic model of Streptococcus mutans B, version 2.01: 5 reactions and 9 genes.

- 4-Aminobutanal + H2O + NAD+ → 4-Aminobutanoate + 2 H+ + NADH in the cytosol. Aminobutyraldehyde Dehydrogenase (EC 1.2.1.-, 1.2.1.19, 1.2.1.3), encoded by WP_002305228.1 or SMU95_RS07395.
- beta-Alanyl-CoA ⇌ H+ + Ammonium + acryloyl-CoA(4-) in the cytosol. beta-Alanyl-CoA cmmonia-lyase, encoded by WP_002262512.1 or SMU95_RS05215.
- Anserine + H2O ⇌ 3-Methylhistidine + beta-alanine in the cytosol. beta-Alanyl-N(pai)-methyl-L-histidine hydrolase, encoded by SMU95_RS05705.
- beta-Alanopine + H2O + NAD+ ⇌ beta-alanine + H+ + NADH + Pyruvate in the cytosol. N-(D-1-carboxyethyl)-beta-alanine:NAD+ oxidoreductase(beta-alanine-forming), encoded by SMU95_RS07580 or I6L88_RS04590 [WP_002262814.1].
- H2O + N-Acetyl-beta-alanine ⇌ Acetate + beta-alanine in the cytosol. N-Acetyl-beta-alanine amidohydrolase, encoded by WP_019312723.1 or SMU95_RS03000.

Genes: WP_002305228.1, SMU95_RS07395, WP_002262512.1, SMU95_RS05215, SMU95_RS05705, SMU95_RS07580, I6L88_RS04590, WP_019312723.1, SMU95_RS03000

Subsystem: Beta-alanine metabolism